Lysine biosynthesis in Limosilactobacillus fermentum
Subsystem of Lactobacillus fermentum strain LAC FRN-92 (Tjmoutinho/Lactobacillus), a genome-scale metabolic model of Limosilactobacillus fermentum. It holds 7 reactions and 4 genes.
The model file names no subsystems; reactions are grouped by the subsystem or pathway that their identifiers have in BiGG, VMH, KEGG or MetaCyc, so a group may be only a fragment of its pathway.

1. N6-Acetyl-LL-2,6-diaminoheptanedioate amidohydrolase, EC 3.5.1.47
   H2O + N-acetyl-LL-2,6-diaminopimelate ⇌ Acetate + LL-2,6-Diaminopimelate  (cytosol)
   Genes: 1613_._136_._peg_._1611

2. LL-2,6-Diaminoheptanedioate 2-epimerase, EC 5.1.1.7
   LL-2,6-Diaminopimelate ⇌ meso-2,6-Diaminopimelate  (cytosol)
   Genes: 1613_._136_._peg_._1615

3. meso-2,6-diaminoheptanedioate carboxy-lyase (L-lysine-forming), EC 4.1.1.20
   H+ + meso-2,6-Diaminopimelate ⇌ CO2 + L-Lysine  (cytosol)
   Genes: 1613_._136_._peg_._1613

4. UDP-N-acetylmuramoyl-L-alanyl-D-glutamate:(L)-meso-2,6-diaminoheptanedioate gamma-ligase (ADP-forming), EC 6.3.2.13
   ATP + meso-2,6-Diaminopimelate + UDP-N-acetylmuramoyl-L-alanyl-D-glutamate → ADP + Phosphate + H+ + UDP-N-acetylmuramoyl-L-alanyl-D-gamma-glutamyl-meso-2-6-diaminopimelate  (cytosol)

5. UDP-N-acetylmuramoyl-L-alanyl-D-glutamyl-meso-2,6-diaminoheptanedioate:D-alanyl-D-alanine ligase(ADP-forming), EC 6.3.2.10, 6.3.2.15
   ATP + Ala-Ala + UDP-N-acetylmuramoyl-L-alanyl-D-gamma-glutamyl-meso-2-6-diaminopimelate → ADP + Phosphate + H+ + UDP-N-acetylmuramoyl-L-alanyl-D-glutamyl-6-carboxy-L-lysyl-D-alanyl- D-alanine  (cytosol)

6. rxn03012, EC 3.5.99.-
   L-2-Amino-6-oxopimelate → H2O + H+ + tetrahydrodipicolinate  (cytosol)

7. Acetyl-CoA:L-2,3,4,5-tetrahydrodipicolinate N2-acetyltransferase, EC 2.3.1.89
   H2O + Acetyl-CoA + tetrahydrodipicolinate ⇌ CoA + L-2-Acetamido-6-oxopimelate  (cytosol)
   Genes: 1613_._136_._peg_._1612

Genes: 1613_._136_._peg_._1612, 1613_._136_._peg_._1615, 1613_._136_._peg_._1611, 1613_._136_._peg_._1613